# De Novo Triacylglycerol Biosynthesis TG(24:1(15Z)/22:5(4Z,7Z,10Z,13Z,16Z)/22:4(7Z,10Z,13Z,16Z)) (PW174505)

Organism: Rattus norvegicus
Category: Metabolic
Propagated by homology from PW024917

## Summary
A triglyceride (TG, triacylglycerol, TAG, or triacylglyceride) is an ester derived from glycerol and three fatty acids. Triglycerides are the main constituents of body fat in humans and other animals, as well as vegetable fat. They are also present in the blood to enable the bidirectional transference of adipose fat and blood glucose from the liver, and are a major component of human skin oils. (Wikipedia) De novo biosynthesis of triglycerides is also known as the phosphatidic acid pathway, and it is mainly associated with the liver and adipose tissue. All membrane-localized enzymes are coloured dark green in the image. First, dihydroxyacetone phosphate (or glycerone phosphate) from glycolysis is used by the cytosolic enzyme glycerol-3-phosphate dehydrogenase [NAD(+)] to synthesize sn-glycerol 3-phosphate. Second, the mitochondrial outer membrane enzyme glycerol-3-phosphate acyltransferase esterifies an acyl-group to the sn-1 position of sn-glycerol 3-phosphate to form 1-acyl-sn-glycerol 3-phosphate (lysophosphatidic acid or LPA). The next three steps are localized to the endoplasmic reticulum membrane. The enzyme 1-acyl-sn-glycerol-3-phosphate acyltransferase converts LPA into phosphatidic acid (1,2-diacyl-sn-glycerol 3-phosphate) by esterifying an acyl-group to the sn-2 position of the glycerol backbone. Next, magnesium-dependent phosphatidate phosphatase catalyzes the conversion of phosphatidic acid into diacylglycerol. Last, the enzyme diacylglycerol O-acyltransferase synthesizes triacylglycerol from diacylglycerol and a fatty acyl-CoA.

## Proteins
Glycerol-3-phosphate dehydrogenase [NAD(+)], cytoplasmic (Gpd1, Q5I0F4)

## Metabolites
Adrenoyl-CoA; Coenzyme A; DG(24:1(15Z)/22:5(4Z,7Z,10Z,13Z,16Z)/0:0); Dihydroxyacetone phosphate; Glycerol 3-phosphate; Hydrogen Ion; LysoPA(24:1(15Z)/0:0); NAD; NADH; Nervonoyl-CoA; Osbondoyl-CoA; PA(24:1(15Z)/22:5(4Z,7Z,10Z,13Z,16Z)); Phosphate; TG(24:1(15Z)/22:5(4Z,7Z,10Z,13Z,16Z)/22:4(7Z,10Z,13Z,16Z)); Water

## Reactions among these elements
1. Dihydroxyacetone phosphate + NADH => Glycerol 3-phosphate + NAD; catalysed by Glycerol-3-phosphate dehydrogenase [NAD(+)], cytoplasmic
2. Nervonoyl-CoA + Glycerol 3-phosphate => Coenzyme A + LysoPA(24:1(15Z)/0:0); catalysed by Glycerol-3-phosphate acyltransferase (Gpat2)
3. LysoPA(24:1(15Z)/0:0) + Osbondoyl-CoA => Coenzyme A + PA(24:1(15Z)/22:5(4Z,7Z,10Z,13Z,16Z)); catalysed by 1-Acyl-sn-glycerol-3-phosphate acyltransferase
4. PA(24:1(15Z)/22:5(4Z,7Z,10Z,13Z,16Z)) + Water => DG(24:1(15Z)/22:5(4Z,7Z,10Z,13Z,16Z)/0:0) + Phosphate; catalysed by Phosphatidate phosphatase
5. DG(24:1(15Z)/22:5(4Z,7Z,10Z,13Z,16Z)/0:0) + Adrenoyl-CoA => TG(24:1(15Z)/22:5(4Z,7Z,10Z,13Z,16Z)/22:4(7Z,10Z,13Z,16Z)) + Coenzyme A; catalysed by Diacylglycerol O-acyltransferase